Mergem of iBsu1103v2 translated to bigg (mergem v1.1.0) (felipeg210303/Bacillus_GEMs_Paper): Transport, mitochondria
Organism: an organism or community that the file does not name
3 reactions and 5 genes.
The model file names no subsystems; reactions are grouped by the subsystem or pathway that their identifiers have in BiGG, VMH, KEGG or MetaCyc, so a group may be only a fragment of its pathway.

- Glycine_C2H5NO2 [extracellular space] + Na+_Na [extracellular space] <=> Glycine_C2H5NO2 [cytosol] + Na+_Na [cytosol]. glycine reversible transport via sodium symport, encoded by peg.775.
- L-Malate_C4H4O5 [extracellular space] + Na+_Na [extracellular space] <=> L-Malate_C4H4O5 [cytosol] + Na+_Na [cytosol]. Na+/malate symporter, encoded by peg.3161 or peg.2361.
- H+_H [extracellular space] + Urate_C5H4N4O3 [extracellular space] <=> H+_H [cytosol] + Urate_C5H4N4O3 [cytosol]. Uric acid permease, encoded by peg.3249 and peg.3250.